Pathway: Citrate cycle (TCA cycle) - Serratia plymuthica 4Rx13
KEGG pathway srl00020
Organism: Serratia plymuthica 4Rx13 (Prokaryotes > Bacteria > Enterobacteria > Serratia)
Projected from a reference pathway through KEGG orthologs, so not all of it need apply to this organism.
Class: Metabolism > Carbohydrate metabolism

The citrate cycle (TCA cycle, Krebs cycle) is an important aerobic pathway for the final steps of the oxidation of carbohydrates and fatty acids. The cycle starts with acetyl-CoA, the activated form of acetate, derived from glycolysis and pyruvate oxidation for carbohydrates and from beta oxidation of fatty acids. The two-carbon acetyl group in acetyl-CoA is transferred to the four-carbon compound of oxaloacetate to form the six-carbon compound of citrate. In a series of reactions two carbons in citrate are oxidized to CO2 and the reaction pathway supplies NADH for use in the oxidative phosphorylation and other metabolic processes. The pathway also supplies important precursor metabolites including 2-oxoglutarate. At the end of the cycle the remaining four-carbon part is transformed back to oxaloacetate. According to the genome sequence data, many organisms seem to lack genes for the full cycle, but contain genes for specific segments.

## Citrate cycle (TCA cycle, Krebs cycle) (module M00009, complete in this genome)
(1) Acetyl-CoA + Oxaloacetate <=> Citrate. Citrate + CoA <=> Acetyl-CoA + H2O + Oxaloacetate (R00351, EC 2.3.3.1). Catalysed by citrate synthase: gltA (SOD_c11320).
(2) Citrate <=> Isocitrate. Citrate <=> cis-Aconitate + H2O (R01325, EC 4.2.1.3). Catalysed by aconitate hydratase 2 / 2-methylisocitrate dehydratase: acnB (SOD_c39570); aconitate hydratase A / 2-methylisocitrate dehydratase: acnA (SOD_c25050). Then: Isocitrate <=> cis-Aconitate + H2O (R01900, EC 4.2.1.3). Catalysed by aconitate hydratase 2 / 2-methylisocitrate dehydratase: acnB; aconitate hydratase A / 2-methylisocitrate dehydratase: acnA. Alternatively: Citrate <=> Isocitrate (R01324, EC 4.2.1.3). Catalysed by aconitate hydratase 2 / 2-methylisocitrate dehydratase: acnB; aconitate hydratase A / 2-methylisocitrate dehydratase: acnA.
(3) Isocitrate => 2-Oxoglutarate. Isocitrate + NADP+ <=> Oxalosuccinate + NADPH + H+ (R01899, EC 1.1.1.42). Catalysed by isocitrate dehydrogenase: icd (SOD_c18570). Then: Oxalosuccinate <=> 2-Oxoglutarate + CO2 (R00268, EC 1.1.1.42). Catalysed by isocitrate dehydrogenase: icd. Alternatively: Isocitrate + NADP+ <=> 2-Oxoglutarate + CO2 + NADPH + H+ (R00267, EC 1.1.1.42). Catalysed by isocitrate dehydrogenase: icd.
(4) 2-Oxoglutarate + Enzyme N6-(lipoyl)lysine => [Dihydrolipoyllysine-residue succinyltransferase] S-succinyldihydrolipoyllysine. 2-Oxoglutarate + Thiamin diphosphate <=> 3-Carboxy-1-hydroxypropyl-ThPP + CO2 (R00621, EC 1.2.4.2). Catalysed by 2-oxoglutarate dehydrogenase E1 component: sucA (SOD_c11370). Then: 3-Carboxy-1-hydroxypropyl-ThPP + Enzyme N6-(lipoyl)lysine <=> [Dihydrolipoyllysine-residue succinyltransferase] S-succinyldihydrolipoyllysine + Thiamin diphosphate (R03316, EC 1.2.4.2). Catalysed by 2-oxoglutarate dehydrogenase E1 component: sucA. Alternatively: 2-Oxoglutarate + Enzyme N6-(lipoyl)lysine <=> [Dihydrolipoyllysine-residue succinyltransferase] S-succinyldihydrolipoyllysine + CO2 (R01700, EC 1.2.4.2). Catalysed by 2-oxoglutarate dehydrogenase E1 component: sucA.
(5) [Dihydrolipoyllysine-residue succinyltransferase] S-succinyldihydrolipoyllysine <=> Succinyl-CoA + Enzyme N6-(dihydrolipoyl)lysine. Succinyl-CoA + Enzyme N6-(dihydrolipoyl)lysine <=> CoA + [Dihydrolipoyllysine-residue succinyltransferase] S-succinyldihydrolipoyllysine (R02570, EC 2.3.1.61). Catalysed by 2-oxoglutarate dehydrogenase E2 component (dihydrolipoamide succinyltransferase): sucB (SOD_c11380).
(6) Enzyme N6-(dihydrolipoyl)lysine <=> Enzyme N6-(lipoyl)lysine. Enzyme N6-(dihydrolipoyl)lysine + NAD+ <=> Enzyme N6-(lipoyl)lysine + NADH + H+ (R07618, EC 1.8.1.4). Catalysed by dihydrolipoyl dehydrogenase: lpd1 (SOD_c30780), lpdA (SOD_c39580), lpd (SOD_c45860).
(7) Succinyl-CoA <=> Succinate. ATP + Succinate + CoA <=> ADP + Orthophosphate + Succinyl-CoA (R00405, EC 6.2.1.5). Catalysed by succinyl-CoA synthetase alpha subunit: sucD (SOD_c11400); succinyl-CoA synthetase beta subunit: sucC (SOD_c11390).
(8) Succinate <=> Fumarate. Quinone + Succinate <=> Hydroquinone + Fumarate (R02164, EC 1.3.5.1). Catalysed by succinate dehydrogenase flavoprotein subunit: sdhA (SOD_c11350); succinate dehydrogenase iron-sulfur subunit: sdhB (SOD_c11360); succinate dehydrogenase cytochrome b subunit: sdhC (SOD_c11330); succinate dehydrogenase membrane anchor subunit: sdhD (SOD_c11340); succinate dehydrogenase flavoprotein subunit: frdA (SOD_c02890); succinate dehydrogenase iron-sulfur subunit: frdB (SOD_c02880); succinate dehydrogenase subunit C: frdC (SOD_c02870).
(9) Fumarate <=> (S)-Malate. (S)-Malate <=> Fumarate + H2O (R01082, EC 4.2.1.2). Catalysed by fumarate hydratase, class I: fumA (SOD_c39720); fumarate hydratase, class II: fumC (SOD_c21020).
(10) (S)-Malate => Oxaloacetate. (S)-Malate + NAD+ <=> Oxaloacetate + NADH + H+ (R00342, EC 1.1.1.37). Catalysed by malate dehydrogenase: mdh (SOD_c03430). Alternatively: (S)-Malate + Quinone <=> Oxaloacetate + Hydroquinone (R00361, EC 1.1.5.4). Catalysed by malate dehydrogenase (quinone): mqo (SOD_c14030).

## Modules complete in this genome
* Citrate cycle, first carbon oxidation, oxaloacetate => 2-oxoglutarate (M00010)
* Citrate cycle, second carbon oxidation, 2-oxoglutarate => oxaloacetate (M00011)
* Gluconeogenesis, oxaloacetate => fructose-6P (M00003)
* Citrate cycle (TCA cycle, Krebs cycle) (M00009)
* Pyruvate oxidation, pyruvate => acetyl-CoA (M00307)
